A KEGG organism pathway
Organism: Gamma proteobacterium HdN1 (Prokaryotes > Bacteria > other Gammaproteobacteria > unclassified Gammaproteobacteria) (part 2 of 2)
Genes are placed on KEGG's reference pathway by orthology. The organism may not use every step.

[Further reactions]
2-Oxoglutarate <=> Succinyl-CoA. 2-Oxoglutarate + CoA + NAD+ <=> Succinyl-CoA + CO2 + NADH + H+ (R08549, EC 1.2.1.105). Catalysed by 2-oxoglutarate dehydrogenase E1 component: sucA (HDN1F_15600); dihydrolipoyl dehydrogenase: lpdG; 2-oxoglutarate dehydrogenase E2 component (dihydrolipoamide succinyltransferase): sucB (HDN1F_15610).
L-Glutamate <=> 4-Aminobutanoate. L-Glutamate <=> 4-Aminobutanoate + CO2 (R00261, EC 4.1.1.15). Catalysed by glutamate decarboxylase: HDN1F_02020.
L-Glutamate <=> L-Glutamyl-tRNA(Glu). tRNA(Glu) + L-Glutamate + ATP <=> L-Glutamyl-tRNA(Glu) + Diphosphate + AMP (R05578, EC 6.1.1.17). Catalysed by glutamyl-tRNA synthetase: gltX (HDN1F_32160).
L-Glutamyl-tRNA(Glu) <=> (S)-4-Amino-5-oxopentanoate. L-Glutamyl-tRNA(Glu) + NADPH + H+ <=> (S)-4-Amino-5-oxopentanoate + tRNA(Glu) + NADP+ (R04109, EC 1.2.1.70). Catalysed by glutamyl-tRNA reductase: hemA (HDN1F_18610).
(S)-4-Amino-5-oxopentanoate <=> 5-Aminolevulinate. 5-Aminolevulinate <=> (S)-4-Amino-5-oxopentanoate (R02272, EC 5.4.3.8). Catalysed by glutamate-1-semialdehyde 2,1-aminomutase: hemL (HDN1F_03030).
5-Aminolevulinate <=> Porphobilinogen. 2 5-Aminolevulinate <=> Porphobilinogen + 2 H2O (R00036, EC 4.2.1.24). Catalysed by porphobilinogen synthase: HDN1F_35960.
Porphobilinogen <=> Hydroxymethylbilane. 4 Porphobilinogen + H2O <=> Hydroxymethylbilane + 4 Ammonia (R00084, EC 2.5.1.61). Catalysed by hydroxymethylbilane synthase: hemC (HDN1F_01000).
Hydroxymethylbilane <=> Uroporphyrinogen III. Hydroxymethylbilane <=> Uroporphyrinogen III + H2O (R03165, EC 4.2.1.75). Catalysed by uroporphyrinogen-III synthase: hemD (HDN1F_01010).
Uroporphyrinogen III <=> Precorrin 2. 2 S-Adenosyl-L-methionine + Uroporphyrinogen III <=> 2 S-Adenosyl-L-homocysteine + Precorrin 2 (R03194, EC 2.1.1.107). Catalysed by uroporphyrin-III C-methyltransferase / precorrin-2 dehydrogenase / sirohydrochlorin ferrochelatase: cysG (HDN1F_15800); uroporphyrin-III C-methyltransferase: nirE (HDN1F_01020).
Precorrin 2 <=> Sirohydrochlorin. Precorrin 2 + NAD+ <=> Sirohydrochlorin + NADH + H+ (R03947, EC 1.3.1.76). Catalysed by uroporphyrin-III C-methyltransferase / precorrin-2 dehydrogenase / sirohydrochlorin ferrochelatase: cysG.
Isocitrate <=> Glyoxylate. Isocitrate <=> Succinate + Glyoxylate (R00479, EC 4.1.3.1). Catalysed by isocitrate/methylisocitrate lyase: HDN1F_34200.
3-Phospho-D-glycerate <=> 3-Phosphonooxypyruvate. 3-Phospho-D-glycerate + NAD+ <=> 3-Phosphonooxypyruvate + NADH + H+ (R01513, EC 1.1.1.95). Catalysed by D-3-phosphoglycerate dehydrogenase / 2-oxoglutarate reductase: serA (HDN1F_04140).
D-Ribose 5-phosphate <=> 5-Phospho-alpha-D-ribose 1-diphosphate. ATP + D-Ribose 5-phosphate <=> AMP + 5-Phospho-alpha-D-ribose 1-diphosphate (R01049, EC 2.7.6.1). Catalysed by ribose-phosphate pyrophosphokinase: HDN1F_14180, prsA (HDN1F_18520).
L-Serine <=> O-Acetyl-L-serine. L-Serine + Acetyl-CoA <=> O-Acetyl-L-serine + CoA (R00586, EC 2.3.1.30). Catalysed by serine O-acetyltransferase: cysE (HDN1F_21700).
L-Serine <=> 5,10-Methylenetetrahydromethanopterin. L-Serine + 5,6,7,8-Tetrahydromethanopterin <=> 5,10-Methylenetetrahydromethanopterin + Glycine + H2O (R09099, EC 2.1.2.1). Catalysed by glycine hydroxymethyltransferase: glyA.
2-Phospho-D-glycerate <=> 3-Phospho-D-glycerate (R01518, EC 5.4.2.12). Catalysed by 2,3-bisphosphoglycerate-independent phosphoglycerate mutase: gpmI (HDN1F_07300).
alpha-D-Glucose 6-phosphate <=> beta-D-Fructose 6-phosphate (R02740, EC 5.3.1.9). Catalysed by glucose-6-phosphate isomerase: pgi.
4-Hydroxybenzoate <=> 4-Hydroxybenzoyl-CoA. 4-Hydroxybenzoyl-CoA + H2O <=> 4-Hydroxybenzoate + CoA (R01301, EC 3.1.2.23). Catalysed by 4-hydroxybenzoyl-CoA thioesterase: HDN1F_32790.
S-(Hydroxymethyl)glutathione <=> S-Formylglutathione. S-(Hydroxymethyl)glutathione + NAD+ <=> S-Formylglutathione + NADH + H+ (R06983, EC 1.1.1.284). Catalysed by S-(hydroxymethyl)glutathione dehydrogenase / alcohol dehydrogenase: adhC (HDN1F_08500).
S-Formylglutathione <=> Formate. S-Formylglutathione + H2O <=> Formate + Glutathione (R00527, EC 3.1.2.12). Catalysed by S-formylglutathione hydrolase: HDN1F_08510.
L-Aspartate 4-semialdehyde <=> (2S,4S)-4-Hydroxy-2,3,4,5-tetrahydrodipicolinate. L-Aspartate 4-semialdehyde + Pyruvate <=> (2S,4S)-4-Hydroxy-2,3,4,5-tetrahydrodipicolinate + H2O (R10147, EC 4.3.3.7). Catalysed by 4-hydroxy-tetrahydrodipicolinate synthase: dapA (HDN1F_32950).
Pimeloyl-CoA <=> 6-Carboxyhex-2-enoyl-CoA. Pimeloyl-CoA + NAD+ <=> 6-Carboxyhex-2-enoyl-CoA + NADH + H+ (R05311, EC 1.3.1.62). Catalysed by pimeloyl-CoA dehydrogenase small subunit: pimD (HDN1F_27800).
3-Hydroxypimeloyl-CoA <=> 3-Oxopimeloyl-CoA. 3-Hydroxypimeloyl-CoA + NAD+ <=> 3-Oxopimeloyl-CoA + NADH + H+ (R05305, EC 1.1.1.35). Catalysed by 3-hydroxyacyl-CoA dehydrogenase / enoyl-CoA hydratase / 3-hydroxybutyryl-CoA epimerase: HDN1F_30400; 3-hydroxyacyl-CoA dehydrogenase / enoyl-CoA hydratase / 3-hydroxybutyryl-CoA epimerase / enoyl-CoA isomerase: fadB.
3-Oxopimeloyl-CoA <=> Glutaryl-CoA. 3-Oxopimeloyl-CoA + CoA <=> Glutaryl-CoA + Acetyl-CoA (R05586, EC 2.3.1.16). Catalysed by acetyl-CoA acyltransferase: HDN1F_02510, HDN1F_27460, HDN1F_00460, fadA.
Ammonia <=> L-Glutamine. ATP + L-Glutamate + Ammonia <=> ADP + Orthophosphate + L-Glutamine (R00253, EC 6.3.1.2). Catalysed by glutamine synthetase: glnA1 (HDN1F_07370), glnA2 (HDN1F_30770).
Acrylic acid <=> Acrylamide. Acrylic acid + Ammonia <=> Acrylamide + H2O (R05551, EC 3.5.1.4). Catalysed by amidase: HDN1F_08480.
3'-Phosphoadenylyl sulfate <=> Adenylyl sulfate. 3'-Phosphoadenylyl sulfate + H2O <=> Adenylyl sulfate + Orthophosphate (R00508, EC 3.1.3.7). Catalysed by 3'(2'), 5'-bisphosphate nucleotidase: cysQ (HDN1F_19030).
O-Succinyl-L-homoserine + Hydrogen sulfide <=> L-Homocysteine + Succinate (R01288, EC 2.5.1.-). Catalysed by O-succinylhomoserine sulfhydrylase: metZ (HDN1F_16350).
Hydrogen sulfide <=> Polysulfide. n Hydrogen sulfide + n Quinone <=> Polysulfide + n Hydroquinone (R10152, EC 1.8.5.4). Catalysed by sulfide:quinone oxidoreductase: HDN1F_28810, HDN1F_34490.
Nitric oxide <=> Nitrogen. 2 Nitric oxide <=> Nitrogen + Oxygen (R09996). Catalysed by nitric oxide dismutase: HDN1F_02620.
Thiosulfate <=> Sulfite. Thiosulfate + Cyanide ion <=> Sulfite + Thiocyanate (R01931, EC 2.8.1.1). Catalysed by thiosulfate sulfurtransferase: pspE (HDN1F_27640).
D-Glucose 1-phosphate <=> UDP-glucose. UTP + D-Glucose 1-phosphate <=> Diphosphate + UDP-glucose (R00289, EC 2.7.7.9). Catalysed by UTP--glucose-1-phosphate uridylyltransferase: galU (HDN1F_34660).
UDP-glucose <=> UDP-glucuronate. UDP-glucose + H2O + 2 NAD+ <=> UDP-glucuronate + 2 NADH + 2 H+ (R00286, EC 1.1.1.22). Catalysed by UDPglucose 6-dehydrogenase: ugd (HDN1F_10520).
O-Phospho-L-serine <=> L-Serine. O-Phospho-L-serine + H2O <=> L-Serine + Orthophosphate (R00582, EC 3.1.3.3). Catalysed by phosphoserine phosphatase: HDN1F_07860, serB (HDN1F_08540), HDN1F_30970; phosphoserine / homoserine phosphotransferase: thrH (HDN1F_16820).
Ethanol <=> Acetaldehyde. Ethanol + NADP+ <=> Acetaldehyde + NADPH + H+ (R00746, EC 1.1.1.2). Catalysed by alcohol dehydrogenase (NADP+): yahK (HDN1F_22830).
Ethanol <=> Acetaldehyde. Ethanol + NAD+ <=> Acetaldehyde + NADH + H+ (R00754, EC 1.1.1.1). Catalysed by alcohol dehydrogenase: HDN1F_20690; S-(hydroxymethyl)glutathione dehydrogenase / alcohol dehydrogenase: adhC.
D-Fructose 1-phosphate <=> Glycerone phosphate. D-Fructose 1-phosphate <=> Glycerone phosphate + D-Glyceraldehyde (R02568, EC 4.1.2.13). Catalysed by fructose-bisphosphate aldolase, class II: fba.
D-Glucose 1-phosphate <=> alpha-D-Glucose 6-phosphate (R00959, EC 5.4.2.2). Catalysed by phosphomannomutase / phosphoglucomutase: manB (HDN1F_05220).
Butanal <=> Butanoyl-CoA. Butanal + CoA + NAD+ <=> Butanoyl-CoA + NADH + H+ (R01172, EC 1.2.1.10, 1.2.1.87). Catalysed by acetaldehyde/propanal dehydrogenase: aphF.
Butanoyl-CoA <=> Crotonoyl-CoA. Butanoyl-CoA + NAD+ <=> Crotonoyl-CoA + NADH + H+ (R01171, EC 1.3.1.44). Catalysed by enoyl-[acyl-carrier protein] reductase / trans-2-enoyl-CoA reductase (NAD+): HDN1F_36160.
Cholesterol <=> Cholest-4-en-3-one. Cholesterol + Oxygen <=> Cholest-4-en-3-one + Hydrogen peroxide (R01459, EC 1.1.3.6). Catalysed by cholesterol oxidase: HDN1F_24470.
(25S)-3-Oxocholest-4-en-26-oyl-CoA <=> 3-Oxocholest-4,24-dien-26-oyl-CoA. (25S)-3-Oxocholest-4-en-26-oyl-CoA + Acceptor <=> 3-Oxocholest-4,24-dien-26-oyl-CoA + Reduced acceptor (R13463, EC 1.3.99.-). Catalysed by 3-oxocholest-4-en-26-oyl-CoA dehydrogenase alpha subunit: HDN1F_02990; 3-oxocholest-4-en-26-oyl-CoA dehydrogenase beta subunit: HDN1F_02980.
Pyridoxamine <=> Pyridoxal. Pyridoxamine + H2O + Oxygen <=> Pyridoxal + Ammonia + Hydrogen peroxide (R01710, EC 1.4.3.5). Catalysed by pyridoxamine 5'-phosphate oxidase: HDN1F_20190.
Pyridoxine <=> Pyridoxal. Pyridoxine + Oxygen <=> Pyridoxal + Hydrogen peroxide (R01711, EC 1.4.3.5). Catalysed by pyridoxamine 5'-phosphate oxidase: HDN1F_20190.
L-Homoserine <=> O-Phospho-L-homoserine. ATP + L-Homoserine <=> ADP + O-Phospho-L-homoserine (R01771, EC 2.7.1.39). Catalysed by phosphoserine / homoserine phosphotransferase: thrH; homoserine kinase type II: thrB (HDN1F_01870).
O-Phospho-L-homoserine <=> L-Threonine. O-Phospho-L-homoserine + H2O <=> L-Threonine + Orthophosphate (R01466, EC 4.2.3.1). Catalysed by threonine synthase: thrC (HDN1F_22470).
L-Homoserine <=> L-Aspartate 4-semialdehyde. L-Homoserine + NAD+ <=> L-Aspartate 4-semialdehyde + NADH + H+ (R01773, EC 1.1.1.3). Catalysed by homoserine dehydrogenase: thrA (HDN1F_22460).
L-Homoserine <=> L-Aspartate 4-semialdehyde. L-Homoserine + NADP+ <=> L-Aspartate 4-semialdehyde + NADPH + H+ (R01775, EC 1.1.1.3). Catalysed by homoserine dehydrogenase: thrA.
L-Homoserine <=> O-Succinyl-L-homoserine. Succinyl-CoA + L-Homoserine <=> CoA + O-Succinyl-L-homoserine (R01777, EC 2.3.1.46). Catalysed by homoserine O-acetyltransferase/O-succinyltransferase: metX (HDN1F_01750).
Androstenedione <=> Androsta-1,4-diene-3,17-dione. Androstenedione + Acceptor <=> Androsta-1,4-diene-3,17-dione + Reduced acceptor (R09884, EC 1.3.99.4). Catalysed by 3-oxosteroid 1-dehydrogenase: HDN1F_02580.
Androsta-1,4-diene-3,17-dione <=> 9alpha-Hydroxyandrosta-1,4-diene-3,17-dione. Androsta-1,4-diene-3,17-dione + 2 Reduced ferredoxin + 2 H+ + Oxygen <=> 9alpha-Hydroxyandrosta-1,4-diene-3,17-dione + 2 Oxidized ferredoxin + H2O (R09860, EC 1.14.15.30). Catalysed by 3-ketosteroid 9alpha-monooxygenase subunit A: HDN1F_02750.
3-Hydroxy-9,10-secoandrosta-1,3,5(10)-triene-9,17-dione <=> 3,4-Dihydroxy-9,10-secoandrosta-1,3,5(10)-triene-9,17-dione. 3-Hydroxy-9,10-secoandrosta-1,3,5(10)-triene-9,17-dione + Reduced FMN + Oxygen <=> 3,4-Dihydroxy-9,10-secoandrosta-1,3,5(10)-triene-9,17-dione + FMN + H2O (R09819, EC 1.14.14.12). Catalysed by 3-hydroxy-9,10-secoandrosta-1,3,5(10)-triene-9,17-dione monooxygenase: HDN1F_27120.
3,4-Dihydroxy-9,10-secoandrosta-1,3,5(10)-triene-9,17-dione <=> 3-Hydroxy-5,9,17-trioxo-4,5:9,10-disecoandrosta-1(10),2-dien-4-oate. 3,4-Dihydroxy-9,10-secoandrosta-1,3,5(10)-triene-9,17-dione + Oxygen <=> 3-Hydroxy-5,9,17-trioxo-4,5:9,10-disecoandrosta-1(10),2-dien-4-oate (R04597, EC 1.13.11.25). Catalysed by 3,4-dihydroxy-9,10-secoandrosta-1,3,5(10)-triene-9,17-dione 4,5-dioxygenase: bphC1 (HDN1F_27360).
Links 3-Hydroxy-5,9,17-trioxo-4,5:9,10-disecoandrosta-1(10),2-dien-4-oate and 3-[(3aS,4S,7aS)-7a-Methyl-1,5-dioxo-octahydro-1H-inden-4-yl]propanoate. 3-Hydroxy-5,9,17-trioxo-4,5:9,10-disecoandrosta-1(10),2-dien-4-oate + H2O <=> 3-[(3aS,4S,7aS)-7a-Methyl-1,5-dioxo-octahydro-1H-inden-4-yl]propanoate + (2Z,4Z)-2-Hydroxyhexa-2,4-dienoate (R09883, EC 3.7.1.17). Catalysed by 4,5:9,10-diseco-3-hydroxy-5,9,17-trioxoandrosta-1(10),2-diene-4-oate hydrolase: tesD (HDN1F_27100).
3-[(3aS,4S,7aS)-7a-Methyl-1,5-dioxo-octahydro-1H-inden-4-yl]propanoate <=> 3-[(3aS,4S,7aS)-7a-Methyl-1,5-dioxo-octahydro-1H-inden-4-yl]propanoyl-CoA. ATP + 3-[(3aS,4S,7aS)-7a-Methyl-1,5-dioxo-octahydro-1H-inden-4-yl]propanoate + CoA <=> AMP + Diphosphate + 3-[(3aS,4S,7aS)-7a-Methyl-1,5-dioxo-octahydro-1H-inden-4-yl]propanoyl-CoA (R10769, EC 6.2.1.41). Catalysed by HIP---CoA ligase: HDN1F_27370.
3-[(3aS,4S,7aS)-7a-Methyl-1,5-dioxo-octahydro-1H-inden-4-yl]propanoyl-CoA <=> 3-[(3aS,4S,5R,7aS)-5-Hydroxy-7a-methyl-1-oxooctahydro-1H-inden-4-yl]propanoyl-CoA (R13475, EC 1.1.-.-). Catalysed by hydroxylacyl dehydrogenase: HDN1F_02490.
LL-2,6-Diaminoheptanedioate <=> meso-2,6-Diaminoheptanedioate (R02735, EC 5.1.1.7). Catalysed by diaminopimelate epimerase: dapF1 (HDN1F_00920), dapF2 (HDN1F_08030).
meso-2,6-Diaminoheptanedioate <=> L-Lysine. meso-2,6-Diaminoheptanedioate <=> L-Lysine + CO2 (R00451, EC 4.1.1.20). Catalysed by diaminopimelate decarboxylase: lysA (HDN1F_00930), HDN1F_27300.
Geranoyl-CoA <=> 3-(4-Methylpent-3-en-1-yl)pent-2-enedioyl-CoA. ATP + Geranoyl-CoA + HCO3- <=> ADP + Orthophosphate + 3-(4-Methylpent-3-en-1-yl)pent-2-enedioyl-CoA (R03494, EC 6.4.1.5). Catalysed by geranyl-CoA carboxylase alpha subunit: HDN1F_10690; geranyl-CoA carboxylase beta subunit: HDN1F_10720.
3-(4-Methylpent-3-en-1-yl)pent-2-enedioyl-CoA <=> 3-Hydroxy-3-(4-methylpent-3-en-1-yl)glutaryl-CoA. 3-Hydroxy-3-(4-methylpent-3-en-1-yl)glutaryl-CoA <=> 3-(4-Methylpent-3-en-1-yl)pent-2-enedioyl-CoA + H2O (R03493, EC 4.2.1.57). Catalysed by isohexenylglutaconyl-CoA hydratase: HDN1F_10700.
3-Hydroxy-3-(4-methylpent-3-en-1-yl)glutaryl-CoA <=> 7-Methyl-3-oxo-6-octenoyl-CoA. 3-Hydroxy-3-(4-methylpent-3-en-1-yl)glutaryl-CoA <=> 7-Methyl-3-oxo-6-octenoyl-CoA + Acetate (R08090, EC 4.1.3.4). Catalysed by hydroxymethylglutaryl-CoA lyase: hmgL (HDN1F_00630).
7-Methyl-3-oxo-6-octenoyl-CoA <=> 5-Methylhex-4-enoyl-CoA + Acetyl-CoA. 7-Methyl-3-oxo-6-octenoyl-CoA + CoA <=> 5-Methylhex-4-enoyl-CoA + Acetyl-CoA (R08091, EC 2.3.1.16). Catalysed by acetyl-CoA acyltransferase: HDN1F_02510, HDN1F_27460, HDN1F_00460, fadA.
(2E)-5-Methylhexa-2,4-dienoyl-CoA <=> 3-Hydroxy-5-methylhex-4-enoyl-CoA. (2E)-5-Methylhexa-2,4-dienoyl-CoA + H2O <=> 3-Hydroxy-5-methylhex-4-enoyl-CoA (R08093, EC 4.2.1.17). Catalysed by 3-hydroxyacyl-CoA dehydrogenase / enoyl-CoA hydratase / 3-hydroxybutyryl-CoA epimerase: HDN1F_30400; 3-hydroxyacyl-CoA dehydrogenase / enoyl-CoA hydratase / 3-hydroxybutyryl-CoA epimerase / enoyl-CoA isomerase: fadB.
3-Hydroxy-5-methylhex-4-enoyl-CoA <=> 5-Methyl-3-oxo-4-hexenoyl-CoA. 3-Hydroxy-5-methylhex-4-enoyl-CoA + NAD+ <=> 5-Methyl-3-oxo-4-hexenoyl-CoA + NADH + H+ (R08094, EC 1.1.1.35). Catalysed by 3-hydroxyacyl-CoA dehydrogenase / enoyl-CoA hydratase / 3-hydroxybutyryl-CoA epimerase: HDN1F_30400; 3-hydroxyacyl-CoA dehydrogenase / enoyl-CoA hydratase / 3-hydroxybutyryl-CoA epimerase / enoyl-CoA isomerase: fadB.
5-Methyl-3-oxo-4-hexenoyl-CoA <=> 3-Methylcrotonyl-CoA. 5-Methyl-3-oxo-4-hexenoyl-CoA + CoA <=> 3-Methylcrotonyl-CoA + Acetyl-CoA (R08095, EC 2.3.1.16). Catalysed by acetyl-CoA acyltransferase: HDN1F_02510, HDN1F_27460, HDN1F_00460, fadA.
O-Phospho-L-serine <=> 3-Phosphonooxypyruvate. O-Phospho-L-serine + 2-Oxoglutarate <=> 3-Phosphonooxypyruvate + L-Glutamate (R04173, EC 2.6.1.52). Catalysed by phosphoserine aminotransferase: serC (HDN1F_10250).
2,3,4,5-Tetrahydrodipicolinate <=> (2S,4S)-4-Hydroxy-2,3,4,5-tetrahydrodipicolinate. 2,3,4,5-Tetrahydrodipicolinate + NAD+ + H2O <=> (2S,4S)-4-Hydroxy-2,3,4,5-tetrahydrodipicolinate + NADH + H+ (R04198, EC 1.17.1.8). Catalysed by 4-hydroxy-tetrahydrodipicolinate reductase: dapB (HDN1F_23220).
2,3,4,5-Tetrahydrodipicolinate <=> (2S,4S)-4-Hydroxy-2,3,4,5-tetrahydrodipicolinate. 2,3,4,5-Tetrahydrodipicolinate + NADP+ + H2O <=> (2S,4S)-4-Hydroxy-2,3,4,5-tetrahydrodipicolinate + NADPH + H+ (R04199, EC 1.17.1.8). Catalysed by 4-hydroxy-tetrahydrodipicolinate reductase: dapB.
N-Succinyl-LL-2,6-diaminoheptanedioate <=> N-Succinyl-2-L-amino-6-oxoheptanedioate. N-Succinyl-LL-2,6-diaminoheptanedioate + 2-Oxoglutarate <=> N-Succinyl-2-L-amino-6-oxoheptanedioate + L-Glutamate (R04475, EC 2.6.1.17). Catalysed by acetylornithine/N-succinyldiaminopimelate aminotransferase: rocD (HDN1F_25240), argD (HDN1F_32260).
Chloroacetaldehyde <=> Chloroacetic acid. Chloroacetaldehyde + NAD+ + H2O <=> Chloroacetic acid + NADH + H+ (R05286, EC 1.2.1.3). Catalysed by aldehyde dehydrogenase (NAD+): HDN1F_26850.
trans-3-Chloro-2-propene-1-ol <=> trans-3-Chloroallyl aldehyde. trans-3-Chloro-2-propene-1-ol + NAD+ <=> trans-3-Chloroallyl aldehyde + NADH + H+ (R05233, EC 1.1.1.1). Catalysed by alcohol dehydrogenase: HDN1F_20690; S-(hydroxymethyl)glutathione dehydrogenase / alcohol dehydrogenase: adhC.
trans-3-Chloroallyl aldehyde <=> trans-3-Chloroacrylic acid. trans-3-Chloroallyl aldehyde + H2O <=> trans-3-Chloroacrylic acid + 2 H+ (R05237, EC 1.2.1.3). Catalysed by aldehyde dehydrogenase (NAD+): HDN1F_26850.
cis-3-Chloro-2-propene-1-ol <=> cis-3-Chloroallyl aldehyde. cis-3-Chloro-2-propene-1-ol + NAD+ <=> cis-3-Chloroallyl aldehyde + NADH + H+ (R05234, EC 1.1.1.1). Catalysed by alcohol dehydrogenase: HDN1F_20690; S-(hydroxymethyl)glutathione dehydrogenase / alcohol dehydrogenase: adhC.
cis-3-Chloroallyl aldehyde <=> cis-3-Chloroacrylic acid. cis-3-Chloroallyl aldehyde + H2O <=> cis-3-Chloroacrylic acid + 2 H+ (R05238, EC 1.2.1.3). Catalysed by aldehyde dehydrogenase (NAD+): HDN1F_26850.
Benzoylacetyl-CoA <=> Benzoyl-CoA. Benzoylacetyl-CoA + CoA <=> Benzoyl-CoA + Acetyl-CoA (R05506, EC 2.3.1.16). Catalysed by acetyl-CoA acyltransferase: HDN1F_02510, HDN1F_27460, HDN1F_00460, fadA.
Phenylpropanoate <=> cis-3-(Carboxy-ethyl)-3,5-cyclo-hexadiene-1,2-diol. Phenylpropanoate + Oxygen + NADH + H+ <=> cis-3-(Carboxy-ethyl)-3,5-cyclo-hexadiene-1,2-diol + NAD+ (R06782, EC 1.14.12.19). Catalysed by 3-phenylpropionate/trans-cinnamate dioxygenase ferredoxin reductase component: HDN1F_17570, HDN1F_19700.
1-Hydroxymethylnaphthalene <=> 1-Naphthaldehyde. 1-Hydroxymethylnaphthalene + NAD+ <=> 1-Naphthaldehyde + NADH + H+ (R06917, EC 1.1.1.1). Catalysed by alcohol dehydrogenase: HDN1F_20690; S-(hydroxymethyl)glutathione dehydrogenase / alcohol dehydrogenase: adhC.
(2-Naphthyl)methanol <=> 2-Naphthaldehyde. (2-Naphthyl)methanol + NAD+ <=> 2-Naphthaldehyde + NADH + H+ (R06927, EC 1.1.1.1). Catalysed by alcohol dehydrogenase: HDN1F_20690; S-(hydroxymethyl)glutathione dehydrogenase / alcohol dehydrogenase: adhC.
2-Phenylacetamide <=> Phenylacetic acid. 2-Phenylacetamide + H2O <=> Phenylacetic acid + Ammonia (R02540, EC 3.5.1.4). Catalysed by amidase: HDN1F_08480.
Thiobenzamide <=> Thiobenzamide S-oxide. Thiobenzamide + Oxygen + NADPH + H+ <=> Thiobenzamide S-oxide + NADP+ + H2O (R07836, EC 1.14.13.-). Catalysed by monooxygenase: HDN1F_14540, HDN1F_17470, HDN1F_30240.
Thiobenzamide S-oxide <=> Thiobenzamide S,S-dioxide. Thiobenzamide S-oxide + NADPH + H+ + Oxygen <=> Thiobenzamide S,S-dioxide + NADP+ + H2O (R07837, EC 1.14.13.-). Catalysed by monooxygenase: HDN1F_14540, HDN1F_17470, HDN1F_30240.
Benzamide <=> Benzoate. Benzamide + H2O <=> Benzoate + Ammonia (R05590, EC 3.5.1.4). Catalysed by amidase: HDN1F_08480.
Links (R)-(+)-Citronellal and Citronellate. (R)-(+)-Citronellal + NAD+ + H2O <=> Citronellate + NADH + H+ (R08087, EC 1.2.1.-). Catalysed by citronellol/citronellal dehydrogenase: HDN1F_10730; citronellol/citronellal dehydrogenase: HDN1F_13190.
Citronellate <=> Citronellyl-CoA. Citronellate + CoA + ATP <=> Citronellyl-CoA + AMP + Diphosphate (R08088, EC 6.2.1.-). Catalysed by citronellyl-CoA synthetase: HDN1F_10680.
Citronellyl-CoA <=> Geranoyl-CoA. Citronellyl-CoA + Acceptor <=> Geranoyl-CoA + Reduced acceptor (R08089, EC 1.3.99.-). Catalysed by citronellyl-CoA dehydrogenase: HDN1F_10710, HDN1F_28760.
Links (S)-(-)-Citronellal and Citronellate. (S)-(-)-Citronellal + NAD+ + H2O <=> Citronellate + NADH + H+ (R08096, EC 1.2.1.-). Catalysed by citronellol/citronellal dehydrogenase: HDN1F_10730; citronellol/citronellal dehydrogenase: HDN1F_13190.
5alpha-Androstane-3,17-dione <=> Androstenedione. 5alpha-Androstane-3,17-dione + Acceptor <=> Androstenedione + Reduced acceptor (R01834, EC 1.3.99.5). Catalysed by 3-oxo-5alpha-steroid 4-dehydrogenase: tesI (HDN1F_19870).
5-Androstene-3,17-dione <=> Androstenedione (R09955, EC 5.3.3.1). Catalysed by steroid Delta-isomerase: ksi (HDN1F_02730).
Links beta-Citronellol and (R)-(+)-Citronellal. beta-Citronellol + NAD+ <=> (R)-(+)-Citronellal + NADH + H+ (R10125, EC 1.1.1.-). Catalysed by citronellol/citronellal dehydrogenase: HDN1F_10730; citronellol/citronellal dehydrogenase: HDN1F_13190.
Links (-)-Citronellol and (S)-(-)-Citronellal. (-)-Citronellol + NAD+ <=> (S)-(-)-Citronellal + NADH + H+ (R10126, EC 1.1.1.-). Catalysed by citronellol/citronellal dehydrogenase: HDN1F_10730; citronellol/citronellal dehydrogenase: HDN1F_13190.
3,24-Dioxocholest-4-en-26-oyl-CoA <=> 3-Oxochol-4-en-24-oyl-CoA. 3,24-Dioxocholest-4-en-26-oyl-CoA + CoA <=> 3-Oxochol-4-en-24-oyl-CoA + Propanoyl-CoA (R13467, EC 2.3.1.16). Catalysed by acetyl-CoA acyltransferase: HDN1F_02510, HDN1F_27460, HDN1F_00460, fadA.
3,22-Dioxochol-4-en-24-oyl-CoA <=> 3-Oxopregnene-20-carboxyl-CoA. 3,22-Dioxochol-4-en-24-oyl-CoA + CoA <=> 3-Oxopregnene-20-carboxyl-CoA + Acetyl-CoA (R13471, EC 2.3.1.16). Catalysed by acetyl-CoA acyltransferase: HDN1F_02510, HDN1F_27460, HDN1F_00460, fadA.
3-Oxo-4,17-pregnadiene-20-carboxyl-CoA <=> 17-Hydroxy-3-oxo-4-pregnene-20-carboxyl-CoA. 3-Oxo-4,17-pregnadiene-20-carboxyl-CoA + H2O <=> 17-Hydroxy-3-oxo-4-pregnene-20-carboxyl-CoA (R13473, EC 4.2.1.-). Catalysed by 3-oxo-4,17-pregnadiene-20-carboxyl-CoA hydratase alpha subunit: HDN1F_01650; 3-oxo-4,17-pregnadiene-20-carboxyl-CoA hydratase beta subunit: HDN1F_01660.
17-Hydroxy-3-oxo-4-pregnene-20-carboxyl-CoA <=> Androstenedione. 17-Hydroxy-3-oxo-4-pregnene-20-carboxyl-CoA <=> Androstenedione + Propanoyl-CoA (R13474, EC 4.1.3.-). Catalysed by 17-hydroxy-3-oxo-4-pregnene-20-carboxyl-CoA lyase: HDN1F_01670.
(2E)-3-[(3aS,4S,5R,7aS)-5-Hydroxy-7a-methyl-1-oxooctahydro-1H-inden-4-yl]prop-2-enoyl-CoA <=> 3-[(3aS,4S,5R,7aS)-5-Hydroxy-7a-methyl-1-oxooctahydro-1H-inden-4-yl]-3-hydroxypropanoyl-CoA. (2E)-3-[(3aS,4S,5R,7aS)-5-Hydroxy-7a-methyl-1-oxooctahydro-1H-inden-4-yl]prop-2-enoyl-CoA + H2O <=> 3-[(3aS,4S,5R,7aS)-5-Hydroxy-7a-methyl-1-oxooctahydro-1H-inden-4-yl]-3-hydroxypropanoyl-CoA (R13477, EC 4.2.1.-). Catalysed by enoyl-CoA hydratase: HDN1F_02500.
3-[(3aS,4S,5R,7aS)-5-Hydroxy-7a-methyl-1-oxooctahydro-1H-inden-4-yl]-3-oxopropanoyl-CoA <=> (3aS,4S,5R,7aS)-5-Hydroxy-7a-methyl-1-oxooctahydro-1H-indene-4-carboxyl-CoA + Acetyl-CoA. 3-[(3aS,4S,5R,7aS)-5-Hydroxy-7a-methyl-1-oxooctahydro-1H-inden-4-yl]-3-oxopropanoyl-CoA + CoA <=> (3aS,4S,5R,7aS)-5-Hydroxy-7a-methyl-1-oxooctahydro-1H-indene-4-carboxyl-CoA + Acetyl-CoA (R13479, EC 2.3.1.16). Catalysed by acetyl-CoA acyltransferase: HDN1F_02510, HDN1F_27460, HDN1F_00460, fadA.
(3aS,4S,5R,7aS)-5-Hydroxy-7a-methyl-1-oxooctahydro-1H-indene-4-carboxyl-CoA <=> (7aS)-7a-Methyl-1,5-dioxo-2,3,5,6,7,7a-hexahydro-1H-indene-4-carboxyl-CoA (R13480). Catalysed by hydroxylacyl dehydrogenase: HDN1F_02490; acyl-CoA dehydrogenase: HDN1F_27420.
(3R)-2-(2-carboxyethyl)-3-methyl-6-oxocyclohex-1-ene-1-carboxyl-CoA <=> 9-Carboxy-6-methyl-3,7-dioxononanoyl-CoA. (3R)-2-(2-carboxyethyl)-3-methyl-6-oxocyclohex-1-ene-1-carboxyl-CoA + H2O <=> 9-Carboxy-6-methyl-3,7-dioxononanoyl-CoA (R13482, EC 4.1.-.-). Catalysed by COCHEA-CoA hydrolase alpha subunit: HDN1F_27380; COCHEA-CoA hydrolase beta subunit: tesB (HDN1F_27390).
9-Carboxy-6-methyl-3,7-dioxononanoyl-CoA <=> 7-Carboxy-4-methyl-5-oxoheptanoyl-CoA. 9-Carboxy-6-methyl-3,7-dioxononanoyl-CoA + CoA <=> 7-Carboxy-4-methyl-5-oxoheptanoyl-CoA + Acetyl-CoA (R13483, EC 2.3.1.16). Catalysed by acetyl-CoA acyltransferase: HDN1F_02510, HDN1F_27460, HDN1F_00460, fadA.

[Other genes on the map]
HDN1F_10110: Alpha-methylacyl-CoA racemase [K01796; EC 5.1.99.4]
HDN1F_17550: Ferredoxin [K04755]
HDN1F_19720: Ferredoxin [K04755]
HDN1F_27480: Predicted acyl-CoA dehydrogenase [K28221; EC 1.3.99.-]
HDN1F_27490: Predicted acyl-CoA dehydrogenase [K28222; EC 1.3.99.-]
HDN1F_27470: Predicted short-chain dehydrogenase/reductase SDR [K28225; EC 1.1.-.-]
HDN1F_27430: Predicted enoyl-CoA hydratase/isomerase [K28227; EC 4.1.-.-]
HDN1F_27440: Predicted acyl-CoA dehydrogenase [K28230; EC 1.3.99.-]
HDN1F_27450: Predicted acyl-CoA dehydrogenase [K28231; EC 1.3.99.-]

The pathway described above: Microbial metabolism in diverse environments - Gamma proteobacterium HdN1
KEGG pathway gpb01120

[Modules complete in this genome]
Ectoine biosynthesis, aspartate => ectoine (M00033)
Pentose phosphate pathway, non-oxidative phase, fructose-6P => ribose-5P (M00007)
Assimilatory sulfate reduction, sulfate => H2S (M00176)
Denitrification, nitrate => nitrogen (M00529)
Dissimilatory nitrate reduction, nitrate => ammonia (M00530)
Phosphate acetyltransferase-acetate kinase pathway, acetyl-CoA => acetate (M00579)

[Related pathways]
Glycolysis / Gluconeogenesis; Citrate cycle (TCA cycle); Pentose phosphate pathway; Fructose and mannose metabolism; Ascorbate and aldarate metabolism; Purine metabolism; Glycine, serine and threonine metabolism; Lysine biosynthesis; Lysine degradation; Tyrosine metabolism; Phenylalanine metabolism; Benzoate degradation; Inositol phosphate metabolism; Pyruvate metabolism; Dioxin degradation; Xylene degradation; Chloroalkane and chloroalkene degradation; Naphthalene degradation; Aminobenzoate degradation; Glyoxylate and dicarboxylate metabolism; Styrene degradation; Methane metabolism; Carbon fixation by Calvin cycle; Other carbon fixation pathways; Vitamin B6 metabolism; Nicotinate and nicotinamide metabolism; Limonene degradation; Pinene, camphor and geraniol degradation; Nitrogen metabolism; Sulfur metabolism; Caprolactam degradation; Steroid degradation
